Nucleotides and nucleic acids in an organism or community that the file does not name
Subsystem of ZS_bin_18_pep (JianfengLiu1/Biohydrogen_GEMs_iMeta), a genome-scale metabolic model of an organism or community that the file does not name. It holds 6 reactions and 2 genes.
The model file names no subsystems; reactions are grouped by the subsystem or pathway that their identifiers have in BiGG, VMH, KEGG or MetaCyc, so a group may be only a fragment of its pathway.

- ATP + Deoxycytidine → ADP + DCMP + H+ in the cytosol. Deoxycytidine kinase (EC 2.7.1.145, 2.7.1.213, 2.7.1.74), encoded by ZS_bin_18_GM000174.
- GTP + NAD+ → GDP + H+ + NADP+ in the cytosol. NAD kinase  GTP (EC 2.7.1.23), encoded by ZS_bin_18_GM000739.
- DATP + NAD+ → DADP + H+ + NADP+ in the cytosol. NAD kinase  dATP (EC 2.7.1.23), encoded by ZS_bin_18_GM000739.
- DGTP + NAD+ → DGDP + H+ + NADP+ in the cytosol. NAD kinase  dGTP (EC 2.7.1.23), encoded by ZS_bin_18_GM000739.
- DCTP + NAD+ → DCDP + H+ + NADP+ in the cytosol. NAD kinase  dCTP (EC 2.7.1.23), encoded by ZS_bin_18_GM000739.
- DTTP + NAD+ → DTDP + H+ + NADP+ in the cytosol. NAD kinase  dTTP (EC 2.7.1.23), encoded by ZS_bin_18_GM000739.

Genes: ZS_bin_18_GM000174, ZS_bin_18_GM000739